One subsystem of Path2Models BMID000000141924, a genome-scale metabolic model of Salmonella paratyphi C (strain RKS4594): 3 reactions and 6 genes.
The model assigns no subsystems; reactions are grouped by the KEGG pathway of their KEGG reaction, so a group may be only a fragment of its pathway. Arrows are two-way because the pipeline did not curate directions.

1. acetaldehyde:NAD+ oxidoreductase (CoA-acetylating), EC 1.2.1.10
   H(+) + NADH(2-) + acetyl-CoA(4-) ⇌ CoA + acetaldehyde + NAD(+)  (intracellular)
   Genes: SPC_1196 or SPC_1980 or MetaCyc_GH9O_1491_MONOMER

2. salicylate,NADH:oxygen oxidoreductase (1-hydroxylating, decarboxylating), EC 1.14.13.1
   2 H(+) + NADH(2-) + salicylate + dioxygen ⇌ CO(2) + catechol + H2O + NAD(+)  (intracellular)
   Genes: SPC_1527 or MetaCyc_GH9O_839_MONOMER

3. 4-Oxalocrotonate carboxy-lyase, EC 4.1.1.77
   H(+) + (3E)-2-oxohex-3-enedioate ⇌ CO(2) + 2-Hydroxy-2,4-pentadienoate  (intracellular)
   Genes: MetaCyc_GH9O_2444_MONOMER

Genes: SPC_1196, SPC_1980, MetaCyc_GH9O_1491_MONOMER, SPC_1527, MetaCyc_GH9O_839_MONOMER, MetaCyc_GH9O_2444_MONOMER

Subsystem: Dioxin degradation